A KEGG organism pathway
Organism: Mycobacterium tuberculosis H37Ra (Prokaryotes > Bacteria > Actinomycetota > Mycobacterium) (part 8 of 8)
Projected from a reference pathway through KEGG orthologs, so not all of it need apply to this organism.

Further reactions
sn-Glycerol 3-phosphate <=> Glycerone phosphate. sn-Glycerol 3-phosphate + NADP+ <=> Glycerone phosphate + NADPH + H+ (R00844, EC 1.1.1.94). Catalysed by glycerol-3-phosphate dehydrogenase (NAD(P)+): gpsA1, gpsA2.
sn-Glycerol 3-phosphate <=> Glycerol. ATP + Glycerol <=> ADP + sn-Glycerol 3-phosphate (R00847, EC 2.7.1.30). Catalysed by glycerol kinase: glpK (MRA_3731).
sn-Glycerol 3-phosphate <=> Glycerone phosphate. sn-Glycerol 3-phosphate + FAD <=> Glycerone phosphate + FADH2 (R00848, EC 1.1.5.3). Catalysed by glycerol-3-phosphate dehydrogenase: glpD1 (MRA_2269), glpD2 (MRA_3343).
Acylglycerone phosphate <=> O-Alkylglycerone phosphate. Acylglycerone phosphate + Long-chain alcohol <=> O-Alkylglycerone phosphate + Long-chain acid anion (R04311, EC 2.5.1.26). Catalysed by alkyldihydroxyacetonephosphate synthase: MRA_2271, agpS (MRA_3139).
1,2-Diacyl-sn-glycerol <=> Phosphatidate. ATP + 1,2-Diacyl-sn-glycerol <=> ADP + Phosphatidate (R02240, EC 2.7.1.107). Catalysed by diacylglycerol kinase (ATP): MRA_2272.
N-Acetyl-D-glucosamine 6-phosphate <=> D-Glucosamine 6-phosphate. N-Acetyl-D-glucosamine 6-phosphate + H2O <=> D-Glucosamine 6-phosphate + Acetate (R02059, EC 3.5.1.25). Catalysed by N-acetylglucosamine-6-phosphate deacetylase: nagA (MRA_3374).
cis-4-Hydroxy-D-proline <=> 1-Pyrroline-4-hydroxy-2-carboxylate. cis-4-Hydroxy-D-proline + Oxygen <=> 1-Pyrroline-4-hydroxy-2-carboxylate + Hydrogen peroxide (R04221, EC 1.4.3.3). Catalysed by D-amino-acid oxidase: aao.
CDP-diacylglycerol <=> Phosphatidylglycerophosphate. CDP-diacylglycerol + sn-Glycerol 3-phosphate <=> CMP + Phosphatidylglycerophosphate (R01801, EC 2.7.8.5). Catalysed by CDP-diacylglycerol---glycerol-3-phosphate 3-phosphatidyltransferase: pgsA3 (MRA_2772).
CDP-diacylglycerol + Phosphatidylglycerol <=> Cardiolipin. Phosphatidylglycerol + CDP-diacylglycerol <=> Cardiolipin + CMP (R02030, EC 2.7.8.41). Catalysed by cardiolipin synthase (CMP-forming): pgsA2 (MRA_1834).
D-Glucose 6-phosphate <=> D-Glucose. ATP + D-Glucose <=> ADP + D-Glucose 6-phosphate (R00299, EC 2.7.1.2). Catalysed by glucokinase: MRA_0661.
D-Glucose 6-phosphate <=> D-Fructose 6-phosphate (R00771, EC 5.3.1.9). Catalysed by glucose-6-phosphate isomerase: pgi.
D-Glucose 6-phosphate <=> 1D-myo-Inositol 3-phosphate (R07324, EC 5.5.1.4). Catalysed by myo-inositol-1-phosphate synthase: ino1 (MRA_0049).
D-Ornithine <=> 5-Amino-2-oxopentanoic acid. D-Ornithine + H2O + Oxygen <=> 5-Amino-2-oxopentanoic acid + Ammonia + Hydrogen peroxide (R02457, EC 1.4.3.3). Catalysed by D-amino-acid oxidase: aao.
Glutathione <=> Cys-Gly. Glutathione + H2O <=> Cys-Gly + L-Glutamate (R00494, EC 3.4.19.13). Catalysed by gamma-glutamyltranspeptidase / glutathione hydrolase: ggtA (MRA_0782), ggtB (MRA_2418).
Cys-Gly <=> Glycine + L-Cysteine. Cys-Gly + H2O <=> L-Cysteine + Glycine (R00899, EC 3.4.11.1, 3.4.11.2). Catalysed by leucyl aminopeptidase: pepB (MRA_2229); aminopeptidase N: pepN (MRA_2493).
Glutathione <=> (5-L-Glutamyl)-L-amino acid. Glutathione + L-Amino acid <=> Cys-Gly + (5-L-Glutamyl)-L-amino acid (R01262, EC 2.3.2.2). Catalysed by gamma-glutamyltranspeptidase / glutathione hydrolase: ggtA, ggtB.
R-S-Glutathione <=> R-S-Cysteinylglycine. R-S-Glutathione + H2O <=> R-S-Cysteinylglycine + L-Glutamate (R03916, EC 2.3.2.2). Catalysed by gamma-glutamyltranspeptidase / glutathione hydrolase: ggtA, ggtB.
R-S-Cysteinylglycine <=> S-Substituted L-cysteine. R-S-Cysteinylglycine + H2O <=> S-Substituted L-cysteine + Glycine (R04951, EC 3.4.11.1, 3.4.11.2). Catalysed by leucyl aminopeptidase: pepB; aminopeptidase N: pepN.
L-Fuculose 1-phosphate <=> Glycerone phosphate. L-Fuculose 1-phosphate <=> Glycerone phosphate + (S)-Lactaldehyde (R02262, EC 4.1.2.17). Catalysed by L-fuculose-phosphate aldolase: fucA.
Nitroalkane <=> Nitrite. Ethylnitronate + Oxygen + Reduced FMN <=> Acetaldehyde + Nitrite + FMN + H2O (R00025, EC 1.13.12.16). Catalysed by nitronate monooxygenase: MRA_0023, MRA_2805.
Peptide <=> L-Proline. Peptide + H2O <=> L-Proline + Peptide (R00135, EC 3.4.11.5). Catalysed by proline iminopeptidase: pip (MRA_0848).
L-Asparagine <=> L-Aspartate. L-Asparagine + H2O <=> L-Aspartate + Ammonia (R00485, EC 3.5.1.1). Catalysed by L-asparaginase: ansA (MRA_1550).
L-Asparagine <=> L-Aspartate. ATP + L-Aspartate + L-Glutamine + H2O <=> AMP + Diphosphate + L-Asparagine + L-Glutamate (R00578, EC 6.3.5.4). Catalysed by asparagine synthase (glutamine-hydrolysing): asnB (MRA_2217).
ITP <=> IMP. ITP + H2O <=> IMP + Diphosphate (R00720, EC 3.6.1.66). Catalysed by XTP/dITP diphosphohydrolase: MRA_1349; nucleoside triphosphate diphosphatase: MRA_1029.
ITP <=> IDP. ATP + IDP <=> ADP + ITP (R00722, EC 2.7.4.6). Catalysed by nucleoside-diphosphate kinase: ndkA.
Ethanol <=> Acetaldehyde. Ethanol + NADP+ <=> Acetaldehyde + NADPH + H+ (R00746, EC 1.1.1.2). Catalysed by alcohol dehydrogenase (NADP+): adhC (MRA_3077).
Ethanol <=> Acetaldehyde. Ethanol + NAD+ <=> Acetaldehyde + NADH + H+ (R00754, EC 1.1.1.1). Catalysed by alcohol dehydrogenase: adh; S-(hydroxymethyl)glutathione dehydrogenase / alcohol dehydrogenase: adhB; alcohol dehydrogenase, propanol-preferring: adhA.
D-Ribose <=> D-Ribose 5-phosphate. ATP + D-Ribose <=> ADP + D-Ribose 5-phosphate (R01051, EC 2.7.1.15). Catalysed by ribokinase: rbsK (MRA_2462).
Butanal <=> Butanoyl-CoA. Butanal + CoA + NAD+ <=> Butanoyl-CoA + NADH + H+ (R01172, EC 1.2.1.10). Catalysed by acetaldehyde dehydrogenase: mhpF.
O-Acetyl-L-homoserine <=> L-Homocysteine. O-Acetyl-L-homoserine + Hydrogen sulfide <=> L-Homocysteine + Acetate (R01287, EC 2.5.1.49). Catalysed by O-acetylhomoserine (thiol)-lyase: metC.
Cob(I)alamin <=> Cobamide coenzyme. ATP + Cob(I)alamin <=> Triphosphate + Cobamide coenzyme (R01492, EC 2.5.1.17). Catalysed by cob(I)alamin adenosyltransferase: MRA_1322; cob(I)alamin adenosyltransferase: cobO.
Pyridoxal <=> Pyridoxamine. Pyridoxamine + H2O + Oxygen <=> Pyridoxal + Ammonia + Hydrogen peroxide (R01710, EC 1.4.3.5). Catalysed by pyridoxamine 5'-phosphate oxidase: pdxH.
Pyridoxal <=> Pyridoxine. Pyridoxine + Oxygen <=> Pyridoxal + Hydrogen peroxide (R01711, EC 1.4.3.5). Catalysed by pyridoxamine 5'-phosphate oxidase: pdxH.
(R)-S-Lactoylglutathione <=> (R)-Lactate. (R)-S-Lactoylglutathione + H2O <=> Glutathione + (R)-Lactate (R01736, EC 3.1.2.6). Catalysed by hydroxyacylglutathione hydrolase: MRA_2610.
O-Acetyl-L-homoserine <=> L-Homoserine. Acetyl-CoA + L-Homoserine <=> CoA + O-Acetyl-L-homoserine (R01776, EC 2.3.1.31). Catalysed by homoserine O-acetyltransferase/O-succinyltransferase: metA.
O-Acetyl-L-homoserine <=> L-Homocysteine. O-Acetyl-L-homoserine + Thiosulfate + Thioredoxin + H+ <=> L-Homocysteine + Sulfite + Thioredoxin disulfide + Acetate (R02026). Catalysed by cystathionine gamma-synthase: metB; O-acetylhomoserine (thiol)-lyase: metC.
Imidazole-4-acetaldehyde <=> Imidazole-4-acetate. Imidazole-4-acetaldehyde + NAD+ + H2O <=> Imidazole-4-acetate + NADH + H+ (R04065, EC 1.2.1.3). Catalysed by aldehyde dehydrogenase (NAD+): MRA_0154, MRA_0231, aldA.
N-Methylhistamine <=> Methylimidazole acetaldehyde. N-Methylhistamine + H2O + Oxygen <=> Methylimidazole acetaldehyde + Ammonia + Hydrogen peroxide (R04674, EC 1.4.3.4). Catalysed by monoamine oxidase: aofH.
Nicotinamide-beta-riboside <=> Nicotinamide. Nicotinamide-beta-riboside + Orthophosphate <=> Nicotinamide + alpha-D-Ribose 1-phosphate (R02294, EC 2.4.2.1). Catalysed by purine-nucleoside phosphorylase: deoD.
Nicotinamide D-ribonucleotide <=> NAD+. NAD+ + H2O <=> AMP + Nicotinamide D-ribonucleotide (R00103, EC 3.6.1.22, 3.6.1.9). Catalysed by NAD+ diphosphatase: nudC; nucleoside triphosphate diphosphatase: MRA_1029.
Nicotinamide D-ribonucleotide <=> NAD+. ATP + Nicotinamide D-ribonucleotide <=> Diphosphate + NAD+ (R00137, EC 2.7.7.1, 2.7.7.18). Catalysed by nicotinate-nucleotide adenylyltransferase: nadD; HTH-type transcriptional regulator, transcriptional repressor of NAD biosynthesis genes: nadR.
Nicotinamide-beta-riboside <=> Nicotinamide D-ribonucleotide. ATP + Nicotinamide-beta-riboside <=> ADP + Nicotinamide D-ribonucleotide (R02324, EC 2.7.1.22). Catalysed by HTH-type transcriptional regulator, transcriptional repressor of NAD biosynthesis genes: nadR.
Deoxycytidine <=> Deoxyuridine. Deoxycytidine + H2O <=> Deoxyuridine + Ammonia (R02485, EC 3.5.4.5). Catalysed by cytidine deaminase: cdd.
Deoxyuridine <=> Uracil. Deoxyuridine + Orthophosphate <=> Uracil + 2-Deoxy-D-ribose 1-phosphate (R02484, EC 2.4.2.4, 2.4.2.1). Catalysed by thymidine phosphorylase: deoA; purine-nucleoside phosphorylase: deoD.
beta-D-Fructose 6-phosphate <=> alpha-D-Glucose 6-phosphate. alpha-D-Glucose 6-phosphate <=> beta-D-Fructose 6-phosphate (R02740, EC 5.3.1.9). Catalysed by glucose-6-phosphate isomerase: pgi.
2-Deoxy-D-ribose 5-phosphate <=> D-Glyceraldehyde 3-phosphate. 2-Deoxy-D-ribose 5-phosphate <=> D-Glyceraldehyde 3-phosphate + Acetaldehyde (R01066, EC 4.1.2.4). Catalysed by deoxyribose-phosphate aldolase: deoC (MRA_0485).
2-Deoxy-D-ribose 5-phosphate <=> Deoxyribose. 2-Deoxy-D-ribose 5-phosphate + ADP <=> Deoxyribose + ATP (R02750, EC 2.7.1.15). Catalysed by ribokinase: rbsK.
3-Oxoacyl-[acyl-carrier protein] <=> (3R)-3-Hydroxyacyl-[acyl-carrier protein]. (3R)-3-Hydroxyacyl-[acyl-carrier protein] + NADP+ <=> 3-Oxoacyl-[acyl-carrier protein] + NADPH + H+ (R02767, EC 1.1.1.100). Catalysed by 3-oxoacyl-[acyl-carrier protein] reductase: fabG-1, fabG-2.
UDP-N-acetylmuramoyl-L-alanine <=> UDP-N-acetylmuramoyl-L-alanyl-D-glutamate. ATP + UDP-N-acetylmuramoyl-L-alanine + D-Glutamate <=> ADP + Orthophosphate + UDP-N-acetylmuramoyl-L-alanyl-D-glutamate (R02783, EC 6.3.2.9). Catalysed by UDP-N-acetylmuramoylalanine--D-glutamate ligase: murD (MRA_2170).
UDP-N-acetylmuramoyl-L-alanyl-gamma-D-glutamyl-L-lysine <=> UDPMurNAc(oyl-L-Ala-D-gamma-Glu-L-Lys-D-Ala-D-Ala). ATP + UDP-N-acetylmuramoyl-L-alanyl-gamma-D-glutamyl-L-lysine + D-Alanyl-D-alanine <=> ADP + Orthophosphate + UDPMurNAc(oyl-L-Ala-D-gamma-Glu-L-Lys-D-Ala-D-Ala) (R04573, EC 6.3.2.10). Catalysed by UDP-N-acetylmuramoyl-tripeptide--D-alanyl-D-alanine ligase: murF.
UDPMurNAc(oyl-L-Ala-D-gamma-Glu-L-Lys-D-Ala-D-Ala) <=> MurAc(oyl-L-Ala-D-gamma-Glu-L-Lys-D-Ala-D-Ala)-diphospho-undecaprenol. UDPMurNAc(oyl-L-Ala-D-gamma-Glu-L-Lys-D-Ala-D-Ala) + di-trans,poly-cis-Undecaprenyl phosphate <=> UMP + MurAc(oyl-L-Ala-D-gamma-Glu-L-Lys-D-Ala-D-Ala)-diphospho-undecaprenol (R05629, EC 2.7.8.13). Catalysed by phospho-N-acetylmuramoyl-pentapeptide-transferase: murX.
MurAc(oyl-L-Ala-D-gamma-Glu-L-Lys-D-Ala-D-Ala)-diphospho-undecaprenol <=> Undecaprenyl-diphospho-N-acetylmuramoyl-(N-acetylglucosamine)-L-alanyl-gamma-D-glutamyl-L-lysyl-D-alanyl-D-alanine. MurAc(oyl-L-Ala-D-gamma-Glu-L-Lys-D-Ala-D-Ala)-diphospho-undecaprenol + UDP-N-acetyl-alpha-D-glucosamine <=> Undecaprenyl-diphospho-N-acetylmuramoyl-(N-acetylglucosamine)-L-alanyl-gamma-D-glutamyl-L-lysyl-D-alanyl-D-alanine + UDP (R05662, EC 2.4.1.227). Catalysed by UDP-N-acetylglucosamine--N-acetylmuramyl-(pentapeptide) pyrophosphoryl-undecaprenol N-acetylglucosamine transferase: murG.
Undecaprenyl-diphospho-N-acetylmuramoyl-(N-acetylglucosamine)-L-alanyl-gamma-D-glutamyl-L-lysyl-D-alanyl-D-alanine <=> Undecaprenyl-diphospho-N-acetylmuramoyl-(N-acetylglucosamine)-L-alanyl-D-isoglutaminyl-L-lysyl-D-alanyl-D-alanine. ATP + Undecaprenyl-diphospho-N-acetylmuramoyl-(N-acetylglucosamine)-L-alanyl-gamma-D-glutamyl-L-lysyl-D-alanyl-D-alanine + Ammonia <=> ADP + Orthophosphate + Undecaprenyl-diphospho-N-acetylmuramoyl-(N-acetylglucosamine)-L-alanyl-D-isoglutaminyl-L-lysyl-D-alanyl-D-alanine (R05030, EC 6.3.5.13). Catalysed by lipid II isoglutaminyl synthase (glutamine-hydrolysing): cobQ2 (MRA_3750); lipid II isoglutaminyl synthase (glutamine-hydrolysing): MRA_3749.
XTP <=> Xanthosine 5'-phosphate. XTP + H2O <=> Xanthosine 5'-phosphate + Diphosphate (R02720, EC 3.6.1.66). Catalysed by XTP/dITP diphosphohydrolase: MRA_1349.
5-Hydroxyindoleacetaldehyde <=> Serotonin. Serotonin + H2O + Oxygen <=> 5-Hydroxyindoleacetaldehyde + Ammonia + Hydrogen peroxide (R02908, EC 1.4.3.4). Catalysed by monoamine oxidase: aofH.
Pantetheine <=> Pantetheine 4'-phosphate. ATP + Pantetheine <=> ADP + Pantetheine 4'-phosphate (R02971, EC 2.7.1.33). Catalysed by type I pantothenate kinase: coaA; type III pantothenate kinase: MRA_3639.
UDP-N-acetylmuramoyl-L-alanine <=> UDP-N-acetylmuramate. ATP + UDP-N-acetylmuramate + L-Alanine <=> ADP + Orthophosphate + UDP-N-acetylmuramoyl-L-alanine (R03193, EC 6.3.2.8). Catalysed by UDP-N-acetylmuramate--alanine ligase: murC (MRA_2167).
O-Acetyl-L-homoserine <=> L-Cystathionine. O-Acetyl-L-homoserine + L-Cysteine <=> L-Cystathionine + Acetate (R03217, EC 2.5.1.48). Catalysed by cystathionine gamma-synthase: metB.
4-Trimethylammoniobutanal <=> 4-Trimethylammoniobutanoate. 4-Trimethylammoniobutanal + NAD+ + H2O <=> 4-Trimethylammoniobutanoate + NADH + H+ (R03283, EC 1.2.1.3). Catalysed by aldehyde dehydrogenase (NAD+): MRA_0154, MRA_0231, aldA.
2-Carboxy-2,5-dihydro-5-oxofuran-2-acetate <=> 2-Oxo-2,3-dihydrofuran-5-acetate. 2-Carboxy-2,5-dihydro-5-oxofuran-2-acetate <=> 2-Oxo-2,3-dihydrofuran-5-acetate + CO2 (R03470, EC 4.1.1.44). Catalysed by 4-carboxymuconolactone decarboxylase: MRA_0780.
Carbamate <=> Carbamoyl phosphate. ATP + Carbamate <=> ADP + Carbamoyl phosphate (R01395, EC 6.3.5.5). Catalysed by carbamoyl-phosphate synthase large subunit: carB; carbamoyl-phosphate synthase small subunit: carA.
D-Allose 6-phosphate <=> D-Allulose 6-phosphate (R09030, EC 5.3.1.6). Catalysed by ribose 5-phosphate isomerase B: MRA_2491.
L-Selenocysteine <=> L-Alanine + Hydrogen selenide. L-Selenocysteine + Reduced acceptor <=> Hydrogen selenide + L-Alanine + Acceptor (R03599, EC 4.4.1.16). Catalysed by cysteine desulfurase / selenocysteine lyase: csd (MRA_1473).
Aminoacetone <=> Methylglyoxal. Aminoacetone + H2O + Oxygen <=> Methylglyoxal + Ammonia + Hydrogen peroxide (R02529, EC 1.4.3.4). Catalysed by monoamine oxidase: aofH.
Glutaminyl-tRNA <=> L-Glutamyl-tRNA(Gln). Glutaminyl-tRNA + L-Glutamate + Orthophosphate + ADP <=> L-Glutamyl-tRNA(Gln) + L-Glutamine + ATP + H2O (R03905, EC 6.3.5.7). Catalysed by aspartyl-tRNA(Asn)/glutamyl-tRNA(Gln) amidotransferase subunit A: gatA (MRA_3041); aspartyl-tRNA(Asn)/glutamyl-tRNA(Gln) amidotransferase subunit B: gatB (MRA_3039); aspartyl-tRNA(Asn)/glutamyl-tRNA(Gln) amidotransferase subunit C: gatC (MRA_3042).
3-Hydroxyisovaleryl-CoA <=> 3-Methylcrotonyl-CoA. 3-Hydroxyisovaleryl-CoA <=> 3-Methylcrotonyl-CoA + H2O (R04137, EC 4.2.1.17). Catalysed by enoyl-CoA hydratase: echA8, echA12, echA14, echA17; 3-hydroxyacyl-CoA dehydrogenase / enoyl-CoA hydratase / 3-hydroxybutyryl-CoA epimerase: fadB.
(2S,3S)-3-Hydroxy-2-methylbutanoyl-CoA <=> 2-Methylacetoacetyl-CoA. (2S,3S)-3-Hydroxy-2-methylbutanoyl-CoA + NAD+ <=> 2-Methylacetoacetyl-CoA + NADH + H+ (R04203, EC 1.1.1.35). Catalysed by 3-hydroxyacyl-CoA dehydrogenase / enoyl-CoA hydratase / 3-hydroxybutyryl-CoA epimerase: fadB.
(2S,3S)-3-Hydroxy-2-methylbutanoyl-CoA <=> 2-Methylbut-2-enoyl-CoA. (2S,3S)-3-Hydroxy-2-methylbutanoyl-CoA <=> 2-Methylbut-2-enoyl-CoA + H2O (R04204, EC 4.2.1.17). Catalysed by enoyl-CoA hydratase: echA8, echA12, echA14, echA17; 3-hydroxyacyl-CoA dehydrogenase / enoyl-CoA hydratase / 3-hydroxybutyryl-CoA epimerase: fadB.
2-Methylbut-2-enoyl-CoA <=> (S)-2-Methylbutanoyl-CoA. (S)-2-Methylbutanoyl-CoA + Acceptor <=> 2-Methylbut-2-enoyl-CoA + Reduced acceptor (R03172, EC 1.3.8.5, 1.3.8.7). Catalysed by acyl-CoA dehydrogenase: fadE1, fadE2, fadE4, fadE13, fadE23; short-chain 2-methylacyl-CoA dehydrogenase: fadE19.
O-1-Alk-1-enyl-2-acyl-sn-glycero-3-phosphoethanolamine <=> 1-Alkenyl-2-acylglycerol. O-1-Alk-1-enyl-2-acyl-sn-glycero-3-phosphoethanolamine + H2O <=> 1-Alkenyl-2-acylglycerol + Ethanolamine phosphate (R07381, EC 3.1.4.3). Catalysed by phospholipase C: plcD, plcC, plcB, plcA.
Cortolone <=> Tetrahydrocortisone. Cortolone + NAD+ <=> Tetrahydrocortisone + NADH + H+ (R04831, EC 1.1.1.53). Catalysed by 3alpha(or 20beta)-hydroxysteroid dehydrogenase: fabG3-1 (MRA_2018).
Cortol <=> Urocortisol. Cortol + NAD+ <=> Urocortisol + NADH + H+ (R04834, EC 1.1.1.53). Catalysed by 3alpha(or 20beta)-hydroxysteroid dehydrogenase: fabG3-1.
Pregnanediol <=> Pregnanolone. Pregnanediol + NAD+ <=> Pregnanolone + NADH + H+ (R04847, EC 1.1.1.53). Catalysed by 3alpha(or 20beta)-hydroxysteroid dehydrogenase: fabG3-1.
Phenylpropanoate <=> cis-3-(Carboxy-ethyl)-3,5-cyclo-hexadiene-1,2-diol. Phenylpropanoate + Oxygen + NADH + H+ <=> cis-3-(Carboxy-ethyl)-3,5-cyclo-hexadiene-1,2-diol + NAD+ (R06782, EC 1.14.12.19). Catalysed by 3-phenylpropionate/trans-cinnamate dioxygenase ferredoxin reductase component: MRA_1880.
5-Hydroxyindoleacetaldehyde <=> 5-Hydroxyindoleacetate. 5-Hydroxyindoleacetaldehyde + NAD+ + H2O <=> 5-Hydroxyindoleacetate + H+ + NADH (R04903, EC 1.2.1.3). Catalysed by aldehyde dehydrogenase (NAD+): MRA_0154, MRA_0231, aldA.
5-Hydroxykynurenamine <=> 4,6-Dihydroxyquinoline. 5-Hydroxykynurenamine + H2O + Oxygen <=> 4,6-Dihydroxyquinoline + Ammonia + Hydrogen peroxide + H2O (R04908, EC 1.4.3.4). Catalysed by monoamine oxidase: aofH.
L-Selenocysteine <=> L-Selenocystathionine. O-Phosphorylhomoserine + L-Selenocysteine <=> L-Selenocystathionine + Orthophosphate (R04944, EC 2.5.1.48). Catalysed by cystathionine gamma-synthase: metB.
L-Selenocystathionine <=> Selenohomocysteine. L-Selenocystathionine + H2O <=> Selenohomocysteine + Ammonia + Pyruvate (R04941, EC 4.4.1.13). Catalysed by cysteine-S-conjugate beta-lyase: MRA_0077, MRA_2311.
Selenohomocysteine <=> L-Selenomethionine. Selenohomocysteine + 5-Methyltetrahydropteroyltri-L-glutamate <=> L-Selenomethionine + Tetrahydropteroyltri-L-glutamate (R09365, EC 2.1.1.13, 2.1.1.14). Catalysed by 5-methyltetrahydrofolate--homocysteine methyltransferase: metH; 5-methyltetrahydropteroyltriglutamate--homocysteine methyltransferase: metE.
L-Selenomethionine <=> Selenomethionyl-tRNA(Met). ATP + L-Selenomethionine + tRNA(Met) <=> AMP + Diphosphate + Selenomethionyl-tRNA(Met) (R04773, EC 6.1.1.10). Catalysed by methionyl-tRNA synthetase: metG (MRA_1016).
L-Selenocysteine <=> L-Selenocystathionine. O-Succinyl-L-homoserine + L-Selenocysteine <=> L-Selenocystathionine + Succinate (R04946, EC 2.5.1.48). Catalysed by cystathionine gamma-synthase: metB.
trans-3-Chloroacrylic acid <=> trans-3-Chloroallyl aldehyde. trans-3-Chloroallyl aldehyde + H2O <=> trans-3-Chloroacrylic acid + 2 H+ (R05237, EC 1.2.1.3). Catalysed by aldehyde dehydrogenase (NAD+): MRA_0154, MRA_0231, aldA.
trans-3-Chloroallyl aldehyde <=> trans-3-Chloro-2-propene-1-ol. trans-3-Chloro-2-propene-1-ol + NAD+ <=> trans-3-Chloroallyl aldehyde + NADH + H+ (R05233, EC 1.1.1.1). Catalysed by alcohol dehydrogenase: adh; S-(hydroxymethyl)glutathione dehydrogenase / alcohol dehydrogenase: adhB; alcohol dehydrogenase, propanol-preferring: adhA.
trans-3-Chloro-2-propene-1-ol <=> trans-1,3-Dichloropropene. trans-1,3-Dichloropropene + H2O <=> trans-3-Chloro-2-propene-1-ol + Hydrochloric acid (R05367, EC 3.8.1.5). Catalysed by haloalkane dehalogenase: MRA_1844, MRA_2313, dhaA (MRA_2608).
cis-3-Chloroacrylic acid <=> cis-3-Chloroallyl aldehyde. cis-3-Chloroallyl aldehyde + H2O <=> cis-3-Chloroacrylic acid + 2 H+ (R05238, EC 1.2.1.3). Catalysed by aldehyde dehydrogenase (NAD+): MRA_0154, MRA_0231, aldA.
cis-3-Chloroallyl aldehyde <=> cis-3-Chloro-2-propene-1-ol. cis-3-Chloro-2-propene-1-ol + NAD+ <=> cis-3-Chloroallyl aldehyde + NADH + H+ (R05234, EC 1.1.1.1). Catalysed by alcohol dehydrogenase: adh; S-(hydroxymethyl)glutathione dehydrogenase / alcohol dehydrogenase: adhB; alcohol dehydrogenase, propanol-preferring: adhA.
cis-3-Chloro-2-propene-1-ol <=> cis-1,3-Dichloropropene. cis-1,3-Dichloropropene + H2O <=> cis-3-Chloro-2-propene-1-ol + Hydrochloric acid (R05368, EC 3.8.1.5). Catalysed by haloalkane dehalogenase: MRA_1844, MRA_2313, dhaA.
Chloroacetic acid <=> Chloroacetaldehyde. Chloroacetaldehyde + NAD+ + H2O <=> Chloroacetic acid + NADH + H+ (R05286, EC 1.2.1.3). Catalysed by aldehyde dehydrogenase (NAD+): MRA_0154, MRA_0231, aldA.
2-Chloroethanol <=> 1,2-Dichloroethane. 1,2-Dichloroethane + H2O <=> 2-Chloroethanol + Hydrochloric acid (R05284, EC 3.8.1.5). Catalysed by haloalkane dehalogenase: MRA_1844, MRA_2313, dhaA.
cis-2-Chloro-4-carboxymethylenebut-2-en-1,4-olide <=> 2-Chloromaleylacetate. cis-2-Chloro-4-carboxymethylenebut-2-en-1,4-olide + H2O <=> 2-Chloromaleylacetate (R05511, EC 3.1.1.45). Catalysed by carboxymethylenebutenolidase: MRA_2069, MRA_2790.
Cobalt-precorrin 3 <=> Cobalt-precorrin 4. Cobalt-precorrin 3 + S-Adenosyl-L-methionine <=> Cobalt-precorrin 4 + S-Adenosyl-L-homocysteine (R05809, EC 2.1.1.131). Catalysed by precorrin-2 C20-methyltransferase / precorrin-3B C17-methyltransferase: cobI.
4-Fluoromuconolactone <=> 2-Maleylacetate. 4-Fluoromuconolactone + H2O <=> 2-Maleylacetate + Hydrofluoric acid (R08121, EC 3.1.1.45). Catalysed by carboxymethylenebutenolidase: MRA_2069, MRA_2790.
Linamarin <=> Acetone cyanohydrin. Linamarin + H2O <=> Acetone cyanohydrin + beta-D-Glucose (R10040, EC 3.2.1.21). Catalysed by beta-glucosidase: bglS.
Biotin sulfoxide <=> Biotin. Biotin sulfoxide + NADPH + H+ <=> Biotin + NADP+ + H2O (R10127, EC 1.-.-.-). Catalysed by biotin/methionine sulfoxide reductase: bisC (MRA_1450).
(S)-2-Aminobutanoate <=> 2-Oxobutanoate. (S)-2-Aminobutanoate + 2-Oxoglutarate <=> 2-Oxobutanoate + L-Glutamate (R10991, EC 2.6.1.42). Catalysed by branched-chain amino acid aminotransferase: ilvE.
(S)-2-Aminobutanoate <=> gamma-L-Glutamyl-L-2-aminobutyrate. ATP + L-Glutamate + (S)-2-Aminobutanoate <=> ADP + Orthophosphate + gamma-L-Glutamyl-L-2-aminobutyrate (R10993, EC 6.3.2.2). Catalysed by glutamate---cysteine ligase: gshA.
Triacylated phosphatidyl-myo-inositol tetramannoside <=> Triacylated phosphatidyl-myo-inositol pentamannoside. beta-D-Mannosylphosphodecaprenol + Triacylated phosphatidyl-myo-inositol tetramannoside <=> Decaprenol phosphate + Triacylated phosphatidyl-myo-inositol pentamannoside (R11997, EC 2.4.1.-). Catalysed by alpha-1,2-mannosyltransferase: MRA_1169.
Bilirubin <=> Biliverdin. Bilirubin + Oxidised coenzyme F420-(gamma-Glu)n <=> Biliverdin + Reduced coenzyme F420-(gamma-Glu)n (R12481, EC 1.3.98.-). Catalysed by F420H(2)-dependent biliverdin reductase: MRA_2088.
Daidzin <=> Daidzein. Daidzin + H2O <=> Daidzein + beta-D-Glucose (R13051, EC 3.2.1.21). Catalysed by beta-glucosidase: bglS.
1,3,4,6-Tetrachloro-1,4-cyclohexadiene + H2O <=> 2,4,5-Trichloro-2,5-cyclohexadiene-1-ol + Hydrochloric acid (R05369, EC 3.8.1.5). Catalysed by haloalkane dehalogenase: MRA_1844, MRA_2313, dhaA.
2,4,5-Trichloro-2,5-cyclohexadiene-1-ol + H2O <=> 2,5-Dichloro-2,5-cyclohexadiene-1,4-diol + Hydrochloric acid (R05370, EC 3.8.1.5). Catalysed by haloalkane dehalogenase: MRA_1844, MRA_2313, dhaA.

Other genes on the map
MRA_0770: conserved hypothetical protein [K01822; EC 5.3.3.1]
atpB (MRA_1312): ATP synthase [K02108]
atpF (MRA_1314): ATP synthase [K02109]
atpH (MRA_1315): ATP synthase delta chain AtpH [K02109, K02113]
atpE (MRA_1313): ATP synthase [K02110]
atpA (MRA_1316): ATP synthase alpha chain AtpA [K02111; EC 7.1.2.2, 7.2.2.1]
atpD (MRA_1318): ATP synthase beta chain AtpD [K02112; EC 7.1.2.2, 7.2.2.1]
atpC (MRA_1319): ATP synthase epsilon chain AtpC [K02114]
atpG (MRA_1317): ATP synthase gamma chain AtpG [K02115]
ctaD (MRA_3075): cytochrome c oxidase subunit I [K02274; EC 7.1.1.9]
ctaC (MRA_2216): cytochrome c oxidase subunit II [K02275; EC 7.1.1.9]
ctaE (MRA_2209): cytochrome c oxidase subunit III [K02276; EC 7.1.1.9]
pbpB (MRA_2178): penicillin-binding membrane protein PbpB [K03587; EC 3.4.16.4]
ndhA (MRA_0399): membrane NADH dehydrogenase NdhA [K03885; EC 1.6.5.9]
MRA_1824: putative dehydrogenase [K03885; EC 1.6.5.9]
ndh (MRA_1865): NADH dehydrogenase Ndh [K03885; EC 1.6.5.9]
qcrC (MRA_2210): cytochrome c family protein [K03889; EC 7.1.1.8]
qcrA (MRA_2211): putative iron-sulfur protein [K03890; EC 7.1.1.8]
qcrB (MRA_2212): ubiquinol-cytochrome [K03891; EC 7.1.1.8]
pbpA (MRA_0018): putative penicillin-binding protein PbpA [K05364]
dacB2 (MRA_2936): putative D-alanyl-D-alanine carboxypeptidase DacB2 [K07258; EC 3.4.16.4]
dacB1 (MRA_3372): putative penicillin-binding protein DacB1 [K07258; EC 3.4.16.4]
MRA_3663: D-alanyl-D-alanine carboxypeptidase, serine-type, PBP4 family [K07259; EC 3.4.16.4, 3.4.21.-]
MRA_3832: putative conserved transmembrane protein [K13686; EC 2.4.2.46]
MRA_3845: putative conserved transmembrane protein [K13687; EC 2.4.2.-]
MRA_1645: putative conserved transmembrane protein [K14340; EC 2.4.1.-]
MRA_3351: putative acid phosphatase [K21302; EC 3.1.3.64]
MRA_3270: putative linoleoyl-CoA desaturase [K22769; EC 1.14.19.-]
MRA_3271: hypothetical oxidoreductase [K22770]
MRA_2215: putative conserved integral membrane protein [K27109; EC 7.1.1.9]
MRA_3308: conserved hypothetical protein [K27775]

Name of this pathway: Metabolic pathways - Mycobacterium tuberculosis H37Ra
KEGG pathway mra01100

Modules complete in this genome
Valine/isoleucine biosynthesis, pyruvate => valine / 2-oxobutanoate => isoleucine (M00019)
Serine biosynthesis, glycerate-3P => serine (M00020)
Cysteine biosynthesis, serine => cysteine (M00021)
GABA (gamma-Aminobutyrate) shunt (M00027)
Fumarate reductase, prokaryotes (M00150)
C10-C20 isoprenoid biosynthesis, bacteria (M00364)
C10-C20 isoprenoid biosynthesis, archaea (M00365)
Histidine biosynthesis, PRPP => histidine (M00026)
Ornithine biosynthesis, glutamate => ornithine (M00028)
De novo purine biosynthesis, PRPP + glutamine => IMP (M00048)
Adenine ribonucleotide biosynthesis, IMP => ADP,ATP (M00049)
Guanine ribonucleotide biosynthesis, IMP => GDP,GTP (M00050)
Pyrimidine ribonucleotide biosynthesis, UMP => UDP/UTP,CDP/CTP (M00052)
Deoxyribonucleotide biosynthesis, ADP/GDP/CDP/UDP => dATP/dGTP/dCTP/dUTP (M00053)
beta-Oxidation, acyl-CoA synthesis (M00086)
NADH:quinone oxidoreductase, prokaryotes (M00144)
Succinate dehydrogenase, prokaryotes (M00149)
Citrate cycle, first carbon oxidation, oxaloacetate => 2-oxoglutarate (M00010)
Citrate cycle, second carbon oxidation, 2-oxoglutarate => oxaloacetate (M00011)
Glyoxylate cycle (M00012)
Glycolysis, core module involving three-carbon compounds (M00002)
Gluconeogenesis, oxaloacetate => fructose-6P (M00003)
Pentose phosphate pathway (Pentose phosphate cycle) (M00004)
PRPP biosynthesis, ribose-5P => PRPP (M00005)
Pentose phosphate pathway, oxidative phase, glucose-6P => ribulose-5P (M00006)
Glycolysis (Embden-Meyerhof pathway), glucose => pyruvate (M00001)
NAD biosynthesis, aspartate => quinolinate => NAD (M00115)
Pantothenate biosynthesis, valine/L-aspartate => pantothenate (M00119)
Pentose phosphate pathway, non-oxidative phase, fructose-6P => ribose-5P (M00007)
Citrate cycle (TCA cycle, Krebs cycle) (M00009)
Proline biosynthesis, glutamate => proline (M00015)
Lysine biosynthesis, succinyl-DAP pathway, aspartate => lysine (M00016)
Methionine biosynthesis, aspartate => homoserine => methionine (M00017)
Threonine biosynthesis, aspartate => homoserine => threonine (M00018)
Coenzyme A biosynthesis, pantothenate => CoA (M00120)
Cobalamin biosynthesis, cobyrinate a,c-diamide => cobalamin (M00122)
Biotin biosynthesis, pimeloyl-ACP/CoA => biotin (M00123)
C5 isoprenoid biosynthesis, non-mevalonate pathway (M00096)
Acylglycerol degradation (M00098)
Propanoyl-CoA metabolism, propanoyl-CoA => succinyl-CoA (M00741)
Assimilatory sulfate reduction, sulfate => H2S (M00176)
Cytochrome bc1 complex respiratory unit (M00151)
Cytochrome c oxidase, prokaryotes (M00155)
UDP-Glc biosynthesis, Glc => UDP-Glc (M00549)
Glycine cleavage system (M00621)
UDP-Gal biosynthesis, Gal => UDP-Gal (M00554)
Dissimilatory nitrate reduction, nitrate => ammonia (M00530)
Isoleucine biosynthesis, threonine => 2-oxobutanoate => isoleucine (M00570)
F-type ATPase, prokaryotes and chloroplasts (M00157)
Phosphate acetyltransferase-acetate kinase pathway, acetyl-CoA => acetate (M00579)
Leucine biosynthesis, 2-oxoisovalerate => 2-oxoisocaproate (M00432)
Fatty acid biosynthesis, initiation (M00082)
Fatty acid biosynthesis, elongation (M00083)
Pyruvate oxidation, pyruvate => acetyl-CoA (M00307)
beta-Oxidation (M00087)
Phosphatidylethanolamine (PE) biosynthesis, PA => PS => PE (M00093)
Arginine biosynthesis, ornithine => arginine (M00844)
Siroheme biosynthesis, glutamyl-tRNA => siroheme (M00846)
dTDP-L-Rha biosynthesis, Glc-1P => dTDP-L-Rha (M00793)
Glycogen biosynthesis, glucose-1P => glycogen/starch (M00854)
Lipoic acid biosynthesis, plants and bacteria, octanoyl-ACP => dihydrolipoyl-E2/H (M00881)
Pyrimidine deoxyribonucleotide biosynthesis, UDP => dTTP (M00938)
Proline degradation, proline => glutamate (M00970)
Proline metabolism (M00972)
Heme biosynthesis, bacteria, glutamyl-tRNA => coproporphyrin III => heme (M00926)
UDP-GlcNAc biosynthesis, prokaryotes, Fru-6P => UDP-GlcNAc (M00909)
Pyridoxal phosphate biosynthesis, R5P + glyceraldehyde-3P + glutamine => pyridoxal-P (M00916)
UDP-MurNAc biosynthesis, Fru-6P => UDP-MurNAc (M00995)
GDP-L-Fuc biosynthesis, GDP-Man => GDP-L-Fuc (M01016)
Ergothioneine biosynthesis, bacteria, histidine => ergothioneine (M01062)
Ornithine-ammonia cycle (M00978)
Galactofuranan biosynthesis, decaprenyl phosphate + UDP-GlcNAc (+ dTDP-Rha/UDP-Galf) => GL-5 (M00888)
Mycolic acid biosynthesis, meromycolic acid + alpha-carboxyacyl-CoA + trehalose => TMM => TDM/mAGP/GMM (M00887)
UDP-Galf biosynthesis, UDP-Glc => UDP-Galf (M01004)
Meromycolic acid biosynthesis, initiation and elongation FAS II (KasA) (M00885)
Methylcitrate cycle (M00982)
GDP-Man biosynthesis, Fru-6P => GDP-Man (M01000)
GDP-D-Rha biosynthesis, GDP-Man => GDP-D-Rha (M01018)
Meromycolic acid biosynthesis, initiation and elongation FAS II (KasA and KasB) (M00886)

Related pathways
Glycolysis / Gluconeogenesis; Citrate cycle (TCA cycle); Pentose phosphate pathway; Pentose and glucuronate interconversions; Fructose and mannose metabolism; Galactose metabolism; Ascorbate and aldarate metabolism; Fatty acid biosynthesis; Fatty acid degradation; Steroid biosynthesis; Secondary bile acid biosynthesis; Ubiquinone and other terpenoid-quinone biosynthesis; Oxidative phosphorylation; Arginine biosynthesis; Purine metabolism; Pyrimidine metabolism; Alanine, aspartate and glutamate metabolism; Glycine, serine and threonine metabolism; Monobactam biosynthesis; Cysteine and methionine metabolism; Valine, leucine and isoleucine degradation; Valine, leucine and isoleucine biosynthesis; Lysine biosynthesis; Lysine degradation; Penicillin and cephalosporin biosynthesis; Arginine and proline metabolism; Carbapenem biosynthesis; Histidine metabolism; Tyrosine metabolism; Phenylalanine metabolism; Chlorocyclohexane and chlorobenzene degradation; Benzoate degradation; Fluorobenzoate degradation; Tryptophan metabolism; Phenylalanine, tyrosine and tryptophan biosynthesis; Novobiocin biosynthesis; beta-Alanine metabolism; Taurine and hypotaurine metabolism; Selenocompound metabolism; Cyanoamino acid metabolism; D-Amino acid metabolism; Glutathione metabolism; Starch and sucrose metabolism; Other types of O-glycan biosynthesis; Mannose type O-glycan biosynthesis; Amino sugar and nucleotide sugar metabolism; Streptomycin biosynthesis; Polyketide sugar unit biosynthesis; Acarbose and validamycin biosynthesis; Lipopolysaccharide biosynthesis; O-Antigen nucleotide sugar biosynthesis; O-Antigen repeat unit biosynthesis; Exopolysaccharide biosynthesis; Peptidoglycan biosynthesis; Teichoic acid biosynthesis; Glycerolipid metabolism; Inositol phosphate metabolism; Glycerophospholipid metabolism; Ether lipid metabolism; Lipoarabinomannan (LAM) biosynthesis; Arabinogalactan biosynthesis - Mycobacterium; alpha-Linolenic acid metabolism; Sphingolipid metabolism; Pyruvate metabolism; Dioxin degradation; Xylene degradation; Toluene degradation; Chloroalkane and chloroalkene degradation; Naphthalene degradation; Aminobenzoate degradation; Glyoxylate and dicarboxylate metabolism; Propanoate metabolism; Styrene degradation; Butanoate metabolism; C5-Branched dibasic acid metabolism; One carbon pool by folate; Methane metabolism; Thiamine metabolism; Riboflavin metabolism; Vitamin B6 metabolism; Nicotinate and nicotinamide metabolism; Pantothenate and CoA biosynthesis; Biotin metabolism; Lipoic acid metabolism; Folate biosynthesis; Porphyrin metabolism; Terpenoid backbone biosynthesis; Limonene degradation; Carotenoid biosynthesis; Pinene, camphor and geraniol degradation; Nitrogen metabolism; Sulfur metabolism; Caprolactam degradation; Degradation of flavonoids; Drug metabolism - other enzymes; Steroid degradation; Biosynthesis of various plant secondary metabolites; Biosynthesis of unsaturated fatty acids; Biosynthesis of siderophore group nonribosomal peptides
